lipid remodeling, cold stress in an organism or community that the file does not name (part 1 of 3)
Subsystem of Model Exported from COBRA Toolbox (emilpaulitz/PCM), a genome-scale metabolic model of an organism or community that the file does not name. It holds 306 reactions and 2 genes.

reaction | equation | compartment | EC | gene rule | PMID
PES_pg100_EXP_1: phytyl ester synthase | [FA0706] 18:1(9Z)-acp [Oleoyl-(acyl-carrier-protein)] [chloroplast] + [GL0201] DG(16:2(7Z,10Z)/16:2(7Z,10Z)) [chloroplastMembrane] + 0.459743 prot_G00400 [chloroplast] => holo-[acyl-carrier-protein] [chloroplast] + [GL0301] TG(16:2(7Z,10Z)_16:2(7Z,10Z)_18:1(9Z)) [plastoglobuli] | several | 2.3.1.- | ATAre_6_1G50450 | -
PES_pg100_EXP_2: phytyl ester synthase | [FA0706] 18:1(9Z)-acp [Oleoyl-(acyl-carrier-protein)] [chloroplast] + [GL0201] DG(16:2(7Z,10Z)/16:2(7Z,10Z)) [chloroplastMembrane] + 0.462465 prot_G00753 [chloroplast] => holo-[acyl-carrier-protein] [chloroplast] + [GL0301] TG(16:2(7Z,10Z)_16:2(7Z,10Z)_18:1(9Z)) [plastoglobuli] | several | 2.3.1.- | ATAre_6_3G35650 | -
PES_pg102_EXP_1: phytyl ester synthase | [FA0706] 18:1(9Z)-acp [Oleoyl-(acyl-carrier-protein)] [chloroplast] + [GL0201] DG(18:1(9Z)/16:0), prokaryotic [chloroplastMembrane] + 0.459743 prot_G00400 [chloroplast] => holo-[acyl-carrier-protein] [chloroplast] + [GL0301] TG(18:1(9Z)/16:0/18:1(9Z)) [plastoglobuli] | several | 2.3.1.- | ATAre_6_1G50450 | -
PES_pg102_EXP_2: phytyl ester synthase | [FA0706] 18:1(9Z)-acp [Oleoyl-(acyl-carrier-protein)] [chloroplast] + [GL0201] DG(18:1(9Z)/16:0), prokaryotic [chloroplastMembrane] + 0.462465 prot_G00753 [chloroplast] => holo-[acyl-carrier-protein] [chloroplast] + [GL0301] TG(18:1(9Z)/16:0/18:1(9Z)) [plastoglobuli] | several | 2.3.1.- | ATAre_6_3G35650 | -
PES_pg103_EXP_1: phytyl ester synthase | [FA0706] 18:1(9Z)-acp [Oleoyl-(acyl-carrier-protein)] [chloroplast] + [GL0201] DG(18:1(9Z)/16:1(7Z)), prokaryotic [chloroplastMembrane] + 0.459743 prot_G00400 [chloroplast] => holo-[acyl-carrier-protein] [chloroplast] + [GL0301] TG(18:1(9Z)/16:1(7Z)/18:1(9Z)) [plastoglobuli] | several | 2.3.1.- | ATAre_6_1G50450 | -
PES_pg103_EXP_2: phytyl ester synthase | [FA0706] 18:1(9Z)-acp [Oleoyl-(acyl-carrier-protein)] [chloroplast] + [GL0201] DG(18:1(9Z)/16:1(7Z)), prokaryotic [chloroplastMembrane] + 0.462465 prot_G00753 [chloroplast] => holo-[acyl-carrier-protein] [chloroplast] + [GL0301] TG(18:1(9Z)/16:1(7Z)/18:1(9Z)) [plastoglobuli] | several | 2.3.1.- | ATAre_6_3G35650 | -
PES_pg104_EXP_1: phytyl ester synthase | [FA0706] 18:1(9Z)-acp [Oleoyl-(acyl-carrier-protein)] [chloroplast] + [GL0201] DG(16:0/18:3(9Z,12Z,15Z)), eukaryotic [chloroplastMembrane] + 0.459743 prot_G00400 [chloroplast] => holo-[acyl-carrier-protein] [chloroplast] + [GL0301] TG(16:0_18:1(9Z)_18:3(9Z,12Z,15Z)) [plastoglobuli] | several | 2.3.1.- | ATAre_6_1G50450 | -
PES_pg104_EXP_2: phytyl ester synthase | [FA0706] 18:1(9Z)-acp [Oleoyl-(acyl-carrier-protein)] [chloroplast] + [GL0201] DG(16:0/18:3(9Z,12Z,15Z)), eukaryotic [chloroplastMembrane] + 0.462465 prot_G00753 [chloroplast] => holo-[acyl-carrier-protein] [chloroplast] + [GL0301] TG(16:0_18:1(9Z)_18:3(9Z,12Z,15Z)) [plastoglobuli] | several | 2.3.1.- | ATAre_6_3G35650 | -
PES_pg105_EXP_1: phytyl ester synthase | [FA0706] 18:1(9Z)-acp [Oleoyl-(acyl-carrier-protein)] [chloroplast] + [GL0201] DG(18:1(9Z)/16:2(7Z,10Z)), prokaryotic [chloroplastMembrane] + 0.459743 prot_G00400 [chloroplast] => holo-[acyl-carrier-protein] [chloroplast] + [GL0301] TG(18:1(9Z)/16:2(7Z,10Z)/18:1(9Z)) [plastoglobuli] | several | 2.3.1.- | ATAre_6_1G50450 | -
PES_pg105_EXP_2: phytyl ester synthase | [FA0706] 18:1(9Z)-acp [Oleoyl-(acyl-carrier-protein)] [chloroplast] + [GL0201] DG(18:1(9Z)/16:2(7Z,10Z)), prokaryotic [chloroplastMembrane] + 0.462465 prot_G00753 [chloroplast] => holo-[acyl-carrier-protein] [chloroplast] + [GL0301] TG(18:1(9Z)/16:2(7Z,10Z)/18:1(9Z)) [plastoglobuli] | several | 2.3.1.- | ATAre_6_3G35650 | -
PES_pg106_EXP_1: phytyl ester synthase | [FA0706] 18:1(9Z)-acp [Oleoyl-(acyl-carrier-protein)] [chloroplast] + [GL0201] DG(18:2(9Z,12Z)/16:1(7Z)), prokaryotic [chloroplastMembrane] + 0.459743 prot_G00400 [chloroplast] => holo-[acyl-carrier-protein] [chloroplast] + [GL0301] TG(16:1(7Z)_18:1(9Z)_18:2(9Z,12Z)) [plastoglobuli] | several | 2.3.1.- | ATAre_6_1G50450 | -
PES_pg106_EXP_2: phytyl ester synthase | [FA0706] 18:1(9Z)-acp [Oleoyl-(acyl-carrier-protein)] [chloroplast] + [GL0201] DG(18:2(9Z,12Z)/16:1(7Z)), prokaryotic [chloroplastMembrane] + 0.462465 prot_G00753 [chloroplast] => holo-[acyl-carrier-protein] [chloroplast] + [GL0301] TG(16:1(7Z)_18:1(9Z)_18:2(9Z,12Z)) [plastoglobuli] | several | 2.3.1.- | ATAre_6_3G35650 | -
PES_pg107_EXP_1: phytyl ester synthase | [FA0706] 18:1(9Z)-acp [Oleoyl-(acyl-carrier-protein)] [chloroplast] + [GL0201] DG(18:2(9Z,12Z)/16:2(7Z,10Z)), prokaryotic [chloroplastMembrane] + 0.459743 prot_G00400 [chloroplast] => holo-[acyl-carrier-protein] [chloroplast] + [GL0301] TG(16:2(7Z,10Z)_18:1(9Z)_18:2(9Z,12Z)) [plastoglobuli] | several | 2.3.1.- | ATAre_6_1G50450 | -
PES_pg107_EXP_2: phytyl ester synthase | [FA0706] 18:1(9Z)-acp [Oleoyl-(acyl-carrier-protein)] [chloroplast] + [GL0201] DG(18:2(9Z,12Z)/16:2(7Z,10Z)), prokaryotic [chloroplastMembrane] + 0.462465 prot_G00753 [chloroplast] => holo-[acyl-carrier-protein] [chloroplast] + [GL0301] TG(16:2(7Z,10Z)_18:1(9Z)_18:2(9Z,12Z)) [plastoglobuli] | several | 2.3.1.- | ATAre_6_3G35650 | -
PES_pg108_EXP_1: phytyl ester synthase | [FA0706] 18:1(9Z)-acp [Oleoyl-(acyl-carrier-protein)] [chloroplast] + [GL0201] DG(18:2(9Z,12Z)/16:3(7Z,10Z,13Z)), prokaryotic [chloroplastMembrane] + 0.459743 prot_G00400 [chloroplast] => holo-[acyl-carrier-protein] [chloroplast] + [GL0301] TG(16:3(7Z,10Z,13Z)_18:1(9Z)_18:2(9Z,12Z)) [plastoglobuli] | several | 2.3.1.- | ATAre_6_1G50450 | -
PES_pg108_EXP_2: phytyl ester synthase | [FA0706] 18:1(9Z)-acp [Oleoyl-(acyl-carrier-protein)] [chloroplast] + [GL0201] DG(18:2(9Z,12Z)/16:3(7Z,10Z,13Z)), prokaryotic [chloroplastMembrane] + 0.462465 prot_G00753 [chloroplast] => holo-[acyl-carrier-protein] [chloroplast] + [GL0301] TG(16:3(7Z,10Z,13Z)_18:1(9Z)_18:2(9Z,12Z)) [plastoglobuli] | several | 2.3.1.- | ATAre_6_3G35650 | -
PES_pg109_EXP_1: phytyl ester synthase | [FA0706] 18:1(9Z)-acp [Oleoyl-(acyl-carrier-protein)] [chloroplast] + [GL0201] DG(18:3(9Z,12Z,15Z)/16:2(7Z,10Z)), prokaryotic [chloroplastMembrane] + 0.459743 prot_G00400 [chloroplast] => holo-[acyl-carrier-protein] [chloroplast] + [GL0301] TG(16:2(7Z,10Z)_18:1(9Z)_18:3(9Z,12Z,15Z)) [plastoglobuli] | several | 2.3.1.- | ATAre_6_1G50450 | -
PES_pg109_EXP_2: phytyl ester synthase | [FA0706] 18:1(9Z)-acp [Oleoyl-(acyl-carrier-protein)] [chloroplast] + [GL0201] DG(18:3(9Z,12Z,15Z)/16:2(7Z,10Z)), prokaryotic [chloroplastMembrane] + 0.462465 prot_G00753 [chloroplast] => holo-[acyl-carrier-protein] [chloroplast] + [GL0301] TG(16:2(7Z,10Z)_18:1(9Z)_18:3(9Z,12Z,15Z)) [plastoglobuli] | several | 2.3.1.- | ATAre_6_3G35650 | -
PES_pg10_EXP_1: phytyl ester synthase | [FA0706] 16:0-acp [Hexadecanoyl-[acyl-carrier-protein]] [chloroplast] + [GL0201] DG(18:1(9Z)/16:2(7Z,10Z)), prokaryotic [chloroplastMembrane] + 0.459743 prot_G00400 [chloroplast] => holo-[acyl-carrier-protein] [chloroplast] + [GL0301] TG(16:0_16:2(7Z,10Z)_18:1(9Z)) [plastoglobuli] | several | 2.3.1.- | ATAre_6_1G50450 | -
PES_pg10_EXP_2: phytyl ester synthase | [FA0706] 16:0-acp [Hexadecanoyl-[acyl-carrier-protein]] [chloroplast] + [GL0201] DG(18:1(9Z)/16:2(7Z,10Z)), prokaryotic [chloroplastMembrane] + 0.462465 prot_G00753 [chloroplast] => holo-[acyl-carrier-protein] [chloroplast] + [GL0301] TG(16:0_16:2(7Z,10Z)_18:1(9Z)) [plastoglobuli] | several | 2.3.1.- | ATAre_6_3G35650 | -
PES_pg111_EXP_1: phytyl ester synthase | [FA0706] 18:1(9Z)-acp [Oleoyl-(acyl-carrier-protein)] [chloroplast] + [GL0201] DG(18:1(9Z)_18:2(9Z,12Z)) [chloroplastMembrane] + 0.459743 prot_G00400 [chloroplast] => holo-[acyl-carrier-protein] [chloroplast] + [GL0301] TG(18:1(9Z)/18:2(9Z,12Z)/18:1(9Z)) [plastoglobuli] | several | 2.3.1.- | ATAre_6_1G50450 | -
PES_pg111_EXP_2: phytyl ester synthase | [FA0706] 18:1(9Z)-acp [Oleoyl-(acyl-carrier-protein)] [chloroplast] + [GL0201] DG(18:1(9Z)_18:2(9Z,12Z)) [chloroplastMembrane] + 0.462465 prot_G00753 [chloroplast] => holo-[acyl-carrier-protein] [chloroplast] + [GL0301] TG(18:1(9Z)/18:2(9Z,12Z)/18:1(9Z)) [plastoglobuli] | several | 2.3.1.- | ATAre_6_3G35650 | -
PES_pg112_EXP_1: phytyl ester synthase | [FA0706] 18:1(9Z)-acp [Oleoyl-(acyl-carrier-protein)] [chloroplast] + [GL0201] DG(18:2(9Z,12Z)/18:2(9Z,12Z)) [chloroplastMembrane] + 0.459743 prot_G00400 [chloroplast] => holo-[acyl-carrier-protein] [chloroplast] + [GL0301] TG(18:1(9Z)_18:2(9Z,12Z)_18:2(9Z,12Z)) [plastoglobuli] | several | 2.3.1.- | ATAre_6_1G50450 | -
PES_pg112_EXP_2: phytyl ester synthase | [FA0706] 18:1(9Z)-acp [Oleoyl-(acyl-carrier-protein)] [chloroplast] + [GL0201] DG(18:2(9Z,12Z)/18:2(9Z,12Z)) [chloroplastMembrane] + 0.462465 prot_G00753 [chloroplast] => holo-[acyl-carrier-protein] [chloroplast] + [GL0301] TG(18:1(9Z)_18:2(9Z,12Z)_18:2(9Z,12Z)) [plastoglobuli] | several | 2.3.1.- | ATAre_6_3G35650 | -
PES_pg113_EXP_1: phytyl ester synthase | [FA0706] 18:1(9Z)-acp [Oleoyl-(acyl-carrier-protein)] [chloroplast] + [GL0201] DG(18:2(9Z,12Z)_18:3(9Z,12Z,15Z)) [chloroplastMembrane] + 0.459743 prot_G00400 [chloroplast] => holo-[acyl-carrier-protein] [chloroplast] + [GL0301] TG(18:1(9Z)_18:2(9Z,12Z)_18:3(9Z,12Z,15Z)) [plastoglobuli] | several | 2.3.1.- | ATAre_6_1G50450 | -
PES_pg113_EXP_2: phytyl ester synthase | [FA0706] 18:1(9Z)-acp [Oleoyl-(acyl-carrier-protein)] [chloroplast] + [GL0201] DG(18:2(9Z,12Z)_18:3(9Z,12Z,15Z)) [chloroplastMembrane] + 0.462465 prot_G00753 [chloroplast] => holo-[acyl-carrier-protein] [chloroplast] + [GL0301] TG(18:1(9Z)_18:2(9Z,12Z)_18:3(9Z,12Z,15Z)) [plastoglobuli] | several | 2.3.1.- | ATAre_6_3G35650 | -
PES_pg114_EXP_1: phytyl ester synthase | [FA0706] 18:1(9Z)-acp [Oleoyl-(acyl-carrier-protein)] [chloroplast] + [GL0201] DG(18:3(9Z,12Z,15Z)/18:3(9Z,12Z,15Z)) [chloroplastMembrane] + 0.459743 prot_G00400 [chloroplast] => holo-[acyl-carrier-protein] [chloroplast] + [GL0301] TG(18:3(9Z,12Z,15Z)/18:3(9Z,12Z,15Z)/18:1(9Z)) [plastoglobuli] | several | 2.3.1.- | ATAre_6_1G50450 | -
PES_pg114_EXP_2: phytyl ester synthase | [FA0706] 18:1(9Z)-acp [Oleoyl-(acyl-carrier-protein)] [chloroplast] + [GL0201] DG(18:3(9Z,12Z,15Z)/18:3(9Z,12Z,15Z)) [chloroplastMembrane] + 0.462465 prot_G00753 [chloroplast] => holo-[acyl-carrier-protein] [chloroplast] + [GL0301] TG(18:3(9Z,12Z,15Z)/18:3(9Z,12Z,15Z)/18:1(9Z)) [plastoglobuli] | several | 2.3.1.- | ATAre_6_3G35650 | -
PES_pg115_EXP_1: phytyl ester synthase | [FA0705] CoA 18:2(9Z,12Z) [Linoleoyl-CoA] [chloroplastMembrane] + [GL0201] DG(16:0/16:0) [chloroplastMembrane] + 0.459743 prot_G00400 [chloroplast] => CoA [chloroplast] + [GL0301] TG(16:0/16:0/18:2(9Z,12Z)) [plastoglobuli] | several | 2.3.1.- | ATAre_6_1G50450 | -
PES_pg115_EXP_2: phytyl ester synthase | [FA0705] CoA 18:2(9Z,12Z) [Linoleoyl-CoA] [chloroplastMembrane] + [GL0201] DG(16:0/16:0) [chloroplastMembrane] + 0.462465 prot_G00753 [chloroplast] => CoA [chloroplast] + [GL0301] TG(16:0/16:0/18:2(9Z,12Z)) [plastoglobuli] | several | 2.3.1.- | ATAre_6_3G35650 | -
PES_pg116_EXP_1: phytyl ester synthase | [FA0705] CoA 18:2(9Z,12Z) [Linoleoyl-CoA] [chloroplastMembrane] + [GL0201] DG(16:1(7Z)_16:0) [chloroplastMembrane] + 0.459743 prot_G00400 [chloroplast] => CoA [chloroplast] + [GL0301] TG(16:0_16:1(7Z)_18:2(9Z,12Z)) [plastoglobuli] | several | 2.3.1.- | ATAre_6_1G50450 | -
PES_pg116_EXP_2: phytyl ester synthase | [FA0705] CoA 18:2(9Z,12Z) [Linoleoyl-CoA] [chloroplastMembrane] + [GL0201] DG(16:1(7Z)_16:0) [chloroplastMembrane] + 0.462465 prot_G00753 [chloroplast] => CoA [chloroplast] + [GL0301] TG(16:0_16:1(7Z)_18:2(9Z,12Z)) [plastoglobuli] | several | 2.3.1.- | ATAre_6_3G35650 | -
PES_pg117_EXP_1: phytyl ester synthase | [FA0705] CoA 18:2(9Z,12Z) [Linoleoyl-CoA] [chloroplastMembrane] + [GL0201] DG(16:1(7Z)/16:1(7Z)) [chloroplastMembrane] + 0.459743 prot_G00400 [chloroplast] => CoA [chloroplast] + [GL0301] TG(16:1(7Z)_16:1(7Z)_18:2(9Z,12Z)) [plastoglobuli] | several | 2.3.1.- | ATAre_6_1G50450 | -
PES_pg117_EXP_2: phytyl ester synthase | [FA0705] CoA 18:2(9Z,12Z) [Linoleoyl-CoA] [chloroplastMembrane] + [GL0201] DG(16:1(7Z)/16:1(7Z)) [chloroplastMembrane] + 0.462465 prot_G00753 [chloroplast] => CoA [chloroplast] + [GL0301] TG(16:1(7Z)_16:1(7Z)_18:2(9Z,12Z)) [plastoglobuli] | several | 2.3.1.- | ATAre_6_3G35650 | -
PES_pg118_EXP_1: phytyl ester synthase | [FA0705] CoA 18:2(9Z,12Z) [Linoleoyl-CoA] [chloroplastMembrane] + [GL0201] DG(16:1(7Z)_16:2(7Z,10Z)) [chloroplastMembrane] + 0.459743 prot_G00400 [chloroplast] => CoA [chloroplast] + [GL0301] TG(16:1(7Z)_16:2(7Z,10Z)_18:2(9Z,12Z)) [plastoglobuli] | several | 2.3.1.- | ATAre_6_1G50450 | -
PES_pg118_EXP_2: phytyl ester synthase | [FA0705] CoA 18:2(9Z,12Z) [Linoleoyl-CoA] [chloroplastMembrane] + [GL0201] DG(16:1(7Z)_16:2(7Z,10Z)) [chloroplastMembrane] + 0.462465 prot_G00753 [chloroplast] => CoA [chloroplast] + [GL0301] TG(16:1(7Z)_16:2(7Z,10Z)_18:2(9Z,12Z)) [plastoglobuli] | several | 2.3.1.- | ATAre_6_3G35650 | -
PES_pg119_EXP_1: phytyl ester synthase | [FA0705] CoA 18:2(9Z,12Z) [Linoleoyl-CoA] [chloroplastMembrane] + [GL0201] DG(16:2(7Z,10Z)/16:2(7Z,10Z)) [chloroplastMembrane] + 0.459743 prot_G00400 [chloroplast] => CoA [chloroplast] + [GL0301] TG(16:2(7Z,10Z)_16:2(7Z,10Z)_18:2(9Z,12Z)) [plastoglobuli] | several | 2.3.1.- | ATAre_6_1G50450 | -
PES_pg119_EXP_2: phytyl ester synthase | [FA0705] CoA 18:2(9Z,12Z) [Linoleoyl-CoA] [chloroplastMembrane] + [GL0201] DG(16:2(7Z,10Z)/16:2(7Z,10Z)) [chloroplastMembrane] + 0.462465 prot_G00753 [chloroplast] => CoA [chloroplast] + [GL0301] TG(16:2(7Z,10Z)_16:2(7Z,10Z)_18:2(9Z,12Z)) [plastoglobuli] | several | 2.3.1.- | ATAre_6_3G35650 | -
PES_pg11_EXP_1: phytyl ester synthase | [FA0706] 16:0-acp [Hexadecanoyl-[acyl-carrier-protein]] [chloroplast] + [GL0201] DG(18:2(9Z,12Z)/16:1(7Z)), prokaryotic [chloroplastMembrane] + 0.459743 prot_G00400 [chloroplast] => holo-[acyl-carrier-protein] [chloroplast] + [GL0301] TG(16:0_16:1(7Z)_18:2(9Z,12Z)) [plastoglobuli] | several | 2.3.1.- | ATAre_6_1G50450 | -
PES_pg11_EXP_2: phytyl ester synthase | [FA0706] 16:0-acp [Hexadecanoyl-[acyl-carrier-protein]] [chloroplast] + [GL0201] DG(18:2(9Z,12Z)/16:1(7Z)), prokaryotic [chloroplastMembrane] + 0.462465 prot_G00753 [chloroplast] => holo-[acyl-carrier-protein] [chloroplast] + [GL0301] TG(16:0_16:1(7Z)_18:2(9Z,12Z)) [plastoglobuli] | several | 2.3.1.- | ATAre_6_3G35650 | -
PES_pg121_EXP_1: phytyl ester synthase | [FA0705] CoA 18:2(9Z,12Z) [Linoleoyl-CoA] [chloroplastMembrane] + [GL0201] DG(18:1(9Z)/16:0), prokaryotic [chloroplastMembrane] + 0.459743 prot_G00400 [chloroplast] => CoA [chloroplast] + [GL0301] TG(16:0_18:1(9Z)_18:2(9Z,12Z)) [plastoglobuli] | several | 2.3.1.- | ATAre_6_1G50450 | -
PES_pg121_EXP_2: phytyl ester synthase | [FA0705] CoA 18:2(9Z,12Z) [Linoleoyl-CoA] [chloroplastMembrane] + [GL0201] DG(18:1(9Z)/16:0), prokaryotic [chloroplastMembrane] + 0.462465 prot_G00753 [chloroplast] => CoA [chloroplast] + [GL0301] TG(16:0_18:1(9Z)_18:2(9Z,12Z)) [plastoglobuli] | several | 2.3.1.- | ATAre_6_3G35650 | -
PES_pg122_EXP_1: phytyl ester synthase | [FA0705] CoA 18:2(9Z,12Z) [Linoleoyl-CoA] [chloroplastMembrane] + [GL0201] DG(18:1(9Z)/16:1(7Z)), prokaryotic [chloroplastMembrane] + 0.459743 prot_G00400 [chloroplast] => CoA [chloroplast] + [GL0301] TG(16:1(7Z)_18:1(9Z)_18:2(9Z,12Z)) [plastoglobuli] | several | 2.3.1.- | ATAre_6_1G50450 | -
PES_pg122_EXP_2: phytyl ester synthase | [FA0705] CoA 18:2(9Z,12Z) [Linoleoyl-CoA] [chloroplastMembrane] + [GL0201] DG(18:1(9Z)/16:1(7Z)), prokaryotic [chloroplastMembrane] + 0.462465 prot_G00753 [chloroplast] => CoA [chloroplast] + [GL0301] TG(16:1(7Z)_18:1(9Z)_18:2(9Z,12Z)) [plastoglobuli] | several | 2.3.1.- | ATAre_6_3G35650 | -
PES_pg123_EXP_1: phytyl ester synthase | [FA0705] CoA 18:2(9Z,12Z) [Linoleoyl-CoA] [chloroplastMembrane] + [GL0201] DG(16:0/18:3(9Z,12Z,15Z)), eukaryotic [chloroplastMembrane] + 0.459743 prot_G00400 [chloroplast] => CoA [chloroplast] + [GL0301] TG(16:0_18:2(9Z,12Z)_18:3(9Z,12Z,15Z)) [plastoglobuli] | several | 2.3.1.- | ATAre_6_1G50450 | -
PES_pg123_EXP_2: phytyl ester synthase | [FA0705] CoA 18:2(9Z,12Z) [Linoleoyl-CoA] [chloroplastMembrane] + [GL0201] DG(16:0/18:3(9Z,12Z,15Z)), eukaryotic [chloroplastMembrane] + 0.462465 prot_G00753 [chloroplast] => CoA [chloroplast] + [GL0301] TG(16:0_18:2(9Z,12Z)_18:3(9Z,12Z,15Z)) [plastoglobuli] | several | 2.3.1.- | ATAre_6_3G35650 | -
PES_pg124_EXP_1: phytyl ester synthase | [FA0705] CoA 18:2(9Z,12Z) [Linoleoyl-CoA] [chloroplastMembrane] + [GL0201] DG(18:1(9Z)/16:2(7Z,10Z)), prokaryotic [chloroplastMembrane] + 0.459743 prot_G00400 [chloroplast] => CoA [chloroplast] + [GL0301] TG(16:2(7Z,10Z)_18:1(9Z)_18:2(9Z,12Z)) [plastoglobuli] | several | 2.3.1.- | ATAre_6_1G50450 | -
PES_pg124_EXP_2: phytyl ester synthase | [FA0705] CoA 18:2(9Z,12Z) [Linoleoyl-CoA] [chloroplastMembrane] + [GL0201] DG(18:1(9Z)/16:2(7Z,10Z)), prokaryotic [chloroplastMembrane] + 0.462465 prot_G00753 [chloroplast] => CoA [chloroplast] + [GL0301] TG(16:2(7Z,10Z)_18:1(9Z)_18:2(9Z,12Z)) [plastoglobuli] | several | 2.3.1.- | ATAre_6_3G35650 | -
PES_pg125_EXP_1: phytyl ester synthase | [FA0705] CoA 18:2(9Z,12Z) [Linoleoyl-CoA] [chloroplastMembrane] + [GL0201] DG(18:2(9Z,12Z)/16:1(7Z)), prokaryotic [chloroplastMembrane] + 0.459743 prot_G00400 [chloroplast] => CoA [chloroplast] + [GL0301] TG(16:1(7Z)_18:2(9Z,12Z)_18:2(9Z,12Z)) [plastoglobuli] | several | 2.3.1.- | ATAre_6_1G50450 | -
PES_pg125_EXP_2: phytyl ester synthase | [FA0705] CoA 18:2(9Z,12Z) [Linoleoyl-CoA] [chloroplastMembrane] + [GL0201] DG(18:2(9Z,12Z)/16:1(7Z)), prokaryotic [chloroplastMembrane] + 0.462465 prot_G00753 [chloroplast] => CoA [chloroplast] + [GL0301] TG(16:1(7Z)_18:2(9Z,12Z)_18:2(9Z,12Z)) [plastoglobuli] | several | 2.3.1.- | ATAre_6_3G35650 | -
PES_pg126_EXP_1: phytyl ester synthase | [FA0705] CoA 18:2(9Z,12Z) [Linoleoyl-CoA] [chloroplastMembrane] + [GL0201] DG(18:2(9Z,12Z)/16:2(7Z,10Z)), prokaryotic [chloroplastMembrane] + 0.459743 prot_G00400 [chloroplast] => CoA [chloroplast] + [GL0301] TG(16:2(7Z,10Z)_18:2(9Z,12Z)_18:2(9Z,12Z)) [plastoglobuli] | several | 2.3.1.- | ATAre_6_1G50450 | -
PES_pg126_EXP_2: phytyl ester synthase | [FA0705] CoA 18:2(9Z,12Z) [Linoleoyl-CoA] [chloroplastMembrane] + [GL0201] DG(18:2(9Z,12Z)/16:2(7Z,10Z)), prokaryotic [chloroplastMembrane] + 0.462465 prot_G00753 [chloroplast] => CoA [chloroplast] + [GL0301] TG(16:2(7Z,10Z)_18:2(9Z,12Z)_18:2(9Z,12Z)) [plastoglobuli] | several | 2.3.1.- | ATAre_6_3G35650 | -
PES_pg127_EXP_1: phytyl ester synthase | [FA0705] CoA 18:2(9Z,12Z) [Linoleoyl-CoA] [chloroplastMembrane] + [GL0201] DG(18:2(9Z,12Z)/16:3(7Z,10Z,13Z)), prokaryotic [chloroplastMembrane] + 0.459743 prot_G00400 [chloroplast] => CoA [chloroplast] + [GL0301] TG(16:3(7Z,10Z,13Z)_18:2(9Z,12Z)_18:2(9Z,12Z)) [plastoglobuli] | several | 2.3.1.- | ATAre_6_1G50450 | -
PES_pg127_EXP_2: phytyl ester synthase | [FA0705] CoA 18:2(9Z,12Z) [Linoleoyl-CoA] [chloroplastMembrane] + [GL0201] DG(18:2(9Z,12Z)/16:3(7Z,10Z,13Z)), prokaryotic [chloroplastMembrane] + 0.462465 prot_G00753 [chloroplast] => CoA [chloroplast] + [GL0301] TG(16:3(7Z,10Z,13Z)_18:2(9Z,12Z)_18:2(9Z,12Z)) [plastoglobuli] | several | 2.3.1.- | ATAre_6_3G35650 | -
PES_pg128_EXP_1: phytyl ester synthase | [FA0705] CoA 18:2(9Z,12Z) [Linoleoyl-CoA] [chloroplastMembrane] + [GL0201] DG(18:3(9Z,12Z,15Z)/16:2(7Z,10Z)), prokaryotic [chloroplastMembrane] + 0.459743 prot_G00400 [chloroplast] => CoA [chloroplast] + [GL0301] TG(16:2(7Z,10Z)_18:2(9Z,12Z)_18:3(9Z,12Z,15Z)) [plastoglobuli] | several | 2.3.1.- | ATAre_6_1G50450 | -
PES_pg128_EXP_2: phytyl ester synthase | [FA0705] CoA 18:2(9Z,12Z) [Linoleoyl-CoA] [chloroplastMembrane] + [GL0201] DG(18:3(9Z,12Z,15Z)/16:2(7Z,10Z)), prokaryotic [chloroplastMembrane] + 0.462465 prot_G00753 [chloroplast] => CoA [chloroplast] + [GL0301] TG(16:2(7Z,10Z)_18:2(9Z,12Z)_18:3(9Z,12Z,15Z)) [plastoglobuli] | several | 2.3.1.- | ATAre_6_3G35650 | -
PES_pg12_EXP_1: phytyl ester synthase | [FA0706] 16:0-acp [Hexadecanoyl-[acyl-carrier-protein]] [chloroplast] + [GL0201] DG(18:2(9Z,12Z)/16:2(7Z,10Z)), prokaryotic [chloroplastMembrane] + 0.459743 prot_G00400 [chloroplast] => holo-[acyl-carrier-protein] [chloroplast] + [GL0301] TG(18:2(9Z,12Z)/16:2(7Z,10Z)/16:0) [plastoglobuli] | several | 2.3.1.- | ATAre_6_1G50450 | -
PES_pg12_EXP_2: phytyl ester synthase | [FA0706] 16:0-acp [Hexadecanoyl-[acyl-carrier-protein]] [chloroplast] + [GL0201] DG(18:2(9Z,12Z)/16:2(7Z,10Z)), prokaryotic [chloroplastMembrane] + 0.462465 prot_G00753 [chloroplast] => holo-[acyl-carrier-protein] [chloroplast] + [GL0301] TG(18:2(9Z,12Z)/16:2(7Z,10Z)/16:0) [plastoglobuli] | several | 2.3.1.- | ATAre_6_3G35650 | -
PES_pg130_EXP_1: phytyl ester synthase | [FA0705] CoA 18:2(9Z,12Z) [Linoleoyl-CoA] [chloroplastMembrane] + [GL0201] DG(18:1(9Z)_18:2(9Z,12Z)) [chloroplastMembrane] + 0.459743 prot_G00400 [chloroplast] => CoA [chloroplast] + [GL0301] TG(18:1(9Z)_18:2(9Z,12Z)_18:2(9Z,12Z)) [plastoglobuli] | several | 2.3.1.- | ATAre_6_1G50450 | -
PES_pg130_EXP_2: phytyl ester synthase | [FA0705] CoA 18:2(9Z,12Z) [Linoleoyl-CoA] [chloroplastMembrane] + [GL0201] DG(18:1(9Z)_18:2(9Z,12Z)) [chloroplastMembrane] + 0.462465 prot_G00753 [chloroplast] => CoA [chloroplast] + [GL0301] TG(18:1(9Z)_18:2(9Z,12Z)_18:2(9Z,12Z)) [plastoglobuli] | several | 2.3.1.- | ATAre_6_3G35650 | -
PES_pg131_EXP_1: phytyl ester synthase | [FA0705] CoA 18:2(9Z,12Z) [Linoleoyl-CoA] [chloroplastMembrane] + [GL0201] DG(18:2(9Z,12Z)/18:2(9Z,12Z)) [chloroplastMembrane] + 0.459743 prot_G00400 [chloroplast] => CoA [chloroplast] + [GL0301] TG(18:2(9Z,12Z)/18:2(9Z,12Z)/18:2(9Z,12Z)) [plastoglobuli] | several | 2.3.1.- | ATAre_6_1G50450 | -
PES_pg131_EXP_2: phytyl ester synthase | [FA0705] CoA 18:2(9Z,12Z) [Linoleoyl-CoA] [chloroplastMembrane] + [GL0201] DG(18:2(9Z,12Z)/18:2(9Z,12Z)) [chloroplastMembrane] + 0.462465 prot_G00753 [chloroplast] => CoA [chloroplast] + [GL0301] TG(18:2(9Z,12Z)/18:2(9Z,12Z)/18:2(9Z,12Z)) [plastoglobuli] | several | 2.3.1.- | ATAre_6_3G35650 | -
PES_pg132_EXP_1: phytyl ester synthase | [FA0705] CoA 18:2(9Z,12Z) [Linoleoyl-CoA] [chloroplastMembrane] + [GL0201] DG(18:2(9Z,12Z)_18:3(9Z,12Z,15Z)) [chloroplastMembrane] + 0.459743 prot_G00400 [chloroplast] => CoA [chloroplast] + [GL0301] TG(18:2(9Z,12Z)_18:2(9Z,12Z)_18:3(9Z,12Z,15Z)) [plastoglobuli] | several | 2.3.1.- | ATAre_6_1G50450 | -
PES_pg132_EXP_2: phytyl ester synthase | [FA0705] CoA 18:2(9Z,12Z) [Linoleoyl-CoA] [chloroplastMembrane] + [GL0201] DG(18:2(9Z,12Z)_18:3(9Z,12Z,15Z)) [chloroplastMembrane] + 0.462465 prot_G00753 [chloroplast] => CoA [chloroplast] + [GL0301] TG(18:2(9Z,12Z)_18:2(9Z,12Z)_18:3(9Z,12Z,15Z)) [plastoglobuli] | several | 2.3.1.- | ATAre_6_3G35650 | -
PES_pg133_EXP_1: phytyl ester synthase | [FA0705] CoA 18:2(9Z,12Z) [Linoleoyl-CoA] [chloroplastMembrane] + [GL0201] DG(18:3(9Z,12Z,15Z)/18:3(9Z,12Z,15Z)) [chloroplastMembrane] + 0.459743 prot_G00400 [chloroplast] => CoA [chloroplast] + [GL0301] TG(18:2(9Z,12Z)_18:3(9Z,12Z,15Z)_18:3(9Z,12Z,15Z)) [plastoglobuli] | several | 2.3.1.- | ATAre_6_1G50450 | -
PES_pg133_EXP_2: phytyl ester synthase | [FA0705] CoA 18:2(9Z,12Z) [Linoleoyl-CoA] [chloroplastMembrane] + [GL0201] DG(18:3(9Z,12Z,15Z)/18:3(9Z,12Z,15Z)) [chloroplastMembrane] + 0.462465 prot_G00753 [chloroplast] => CoA [chloroplast] + [GL0301] TG(18:2(9Z,12Z)_18:3(9Z,12Z,15Z)_18:3(9Z,12Z,15Z)) [plastoglobuli] | several | 2.3.1.- | ATAre_6_3G35650 | -
PES_pg134_EXP_1: phytyl ester synthase | [FA0705] CoA 18:3(9Z,12Z,15Z) [Linolenoyl-CoA] [chloroplastMembrane] + [GL0201] DG(16:0/16:0) [chloroplastMembrane] + 0.459743 prot_G00400 [chloroplast] => CoA [chloroplast] + [GL0301] TG(16:0_16:0_18:3(9Z,12Z,15Z)) [plastoglobuli] | several | 2.3.1.- | ATAre_6_1G50450 | -
PES_pg134_EXP_2: phytyl ester synthase | [FA0705] CoA 18:3(9Z,12Z,15Z) [Linolenoyl-CoA] [chloroplastMembrane] + [GL0201] DG(16:0/16:0) [chloroplastMembrane] + 0.462465 prot_G00753 [chloroplast] => CoA [chloroplast] + [GL0301] TG(16:0_16:0_18:3(9Z,12Z,15Z)) [plastoglobuli] | several | 2.3.1.- | ATAre_6_3G35650 | -
PES_pg135_EXP_1: phytyl ester synthase | [FA0705] CoA 18:3(9Z,12Z,15Z) [Linolenoyl-CoA] [chloroplastMembrane] + [GL0201] DG(16:1(7Z)_16:0) [chloroplastMembrane] + 0.459743 prot_G00400 [chloroplast] => CoA [chloroplast] + [GL0301] TG(16:0_16:1(7Z)_18:3(9Z,12Z,15Z)) [plastoglobuli] | several | 2.3.1.- | ATAre_6_1G50450 | -
PES_pg135_EXP_2: phytyl ester synthase | [FA0705] CoA 18:3(9Z,12Z,15Z) [Linolenoyl-CoA] [chloroplastMembrane] + [GL0201] DG(16:1(7Z)_16:0) [chloroplastMembrane] + 0.462465 prot_G00753 [chloroplast] => CoA [chloroplast] + [GL0301] TG(16:0_16:1(7Z)_18:3(9Z,12Z,15Z)) [plastoglobuli] | several | 2.3.1.- | ATAre_6_3G35650 | -
PES_pg136_EXP_1: phytyl ester synthase | [FA0705] CoA 18:3(9Z,12Z,15Z) [Linolenoyl-CoA] [chloroplastMembrane] + [GL0201] DG(16:1(7Z)/16:1(7Z)) [chloroplastMembrane] + 0.459743 prot_G00400 [chloroplast] => CoA [chloroplast] + [GL0301] TG(16:1(7Z)/16:1(7Z)/18:3(9Z,12Z,15Z)) [plastoglobuli] | several | 2.3.1.- | ATAre_6_1G50450 | -
PES_pg136_EXP_2: phytyl ester synthase | [FA0705] CoA 18:3(9Z,12Z,15Z) [Linolenoyl-CoA] [chloroplastMembrane] + [GL0201] DG(16:1(7Z)/16:1(7Z)) [chloroplastMembrane] + 0.462465 prot_G00753 [chloroplast] => CoA [chloroplast] + [GL0301] TG(16:1(7Z)/16:1(7Z)/18:3(9Z,12Z,15Z)) [plastoglobuli] | several | 2.3.1.- | ATAre_6_3G35650 | -
PES_pg137_EXP_1: phytyl ester synthase | [FA0705] CoA 18:3(9Z,12Z,15Z) [Linolenoyl-CoA] [chloroplastMembrane] + [GL0201] DG(16:1(7Z)_16:2(7Z,10Z)) [chloroplastMembrane] + 0.459743 prot_G00400 [chloroplast] => CoA [chloroplast] + [GL0301] TG(16:1(7Z)_16:2(7Z,10Z)_18:3(9Z,12Z,15Z)) [plastoglobuli] | several | 2.3.1.- | ATAre_6_1G50450 | -
PES_pg137_EXP_2: phytyl ester synthase | [FA0705] CoA 18:3(9Z,12Z,15Z) [Linolenoyl-CoA] [chloroplastMembrane] + [GL0201] DG(16:1(7Z)_16:2(7Z,10Z)) [chloroplastMembrane] + 0.462465 prot_G00753 [chloroplast] => CoA [chloroplast] + [GL0301] TG(16:1(7Z)_16:2(7Z,10Z)_18:3(9Z,12Z,15Z)) [plastoglobuli] | several | 2.3.1.- | ATAre_6_3G35650 | -
PES_pg138_EXP_1: phytyl ester synthase | [FA0705] CoA 18:3(9Z,12Z,15Z) [Linolenoyl-CoA] [chloroplastMembrane] + [GL0201] DG(16:2(7Z,10Z)/16:2(7Z,10Z)) [chloroplastMembrane] + 0.459743 prot_G00400 [chloroplast] => CoA [chloroplast] + [GL0301] TG(16:2(7Z,10Z)_16:2(7Z,10Z)_18:3(9Z,12Z,15Z)) [plastoglobuli] | several | 2.3.1.- | ATAre_6_1G50450 | -
PES_pg138_EXP_2: phytyl ester synthase | [FA0705] CoA 18:3(9Z,12Z,15Z) [Linolenoyl-CoA] [chloroplastMembrane] + [GL0201] DG(16:2(7Z,10Z)/16:2(7Z,10Z)) [chloroplastMembrane] + 0.462465 prot_G00753 [chloroplast] => CoA [chloroplast] + [GL0301] TG(16:2(7Z,10Z)_16:2(7Z,10Z)_18:3(9Z,12Z,15Z)) [plastoglobuli] | several | 2.3.1.- | ATAre_6_3G35650 | -
PES_pg13_EXP_1: phytyl ester synthase | [FA0706] 16:0-acp [Hexadecanoyl-[acyl-carrier-protein]] [chloroplast] + [GL0201] DG(18:2(9Z,12Z)/16:3(7Z,10Z,13Z)), prokaryotic [chloroplastMembrane] + 0.459743 prot_G00400 [chloroplast] => holo-[acyl-carrier-protein] [chloroplast] + [GL0301] TG(18:2(9Z,12Z)/16:3(7Z,10Z,13Z)/16:0) [plastoglobuli] | several | 2.3.1.- | ATAre_6_1G50450 | -
PES_pg13_EXP_2: phytyl ester synthase | [FA0706] 16:0-acp [Hexadecanoyl-[acyl-carrier-protein]] [chloroplast] + [GL0201] DG(18:2(9Z,12Z)/16:3(7Z,10Z,13Z)), prokaryotic [chloroplastMembrane] + 0.462465 prot_G00753 [chloroplast] => holo-[acyl-carrier-protein] [chloroplast] + [GL0301] TG(18:2(9Z,12Z)/16:3(7Z,10Z,13Z)/16:0) [plastoglobuli] | several | 2.3.1.- | ATAre_6_3G35650 | -
PES_pg140_EXP_1: phytyl ester synthase | [FA0705] CoA 18:3(9Z,12Z,15Z) [Linolenoyl-CoA] [chloroplastMembrane] + [GL0201] DG(18:1(9Z)/16:0), prokaryotic [chloroplastMembrane] + 0.459743 prot_G00400 [chloroplast] => CoA [chloroplast] + [GL0301] TG(16:0_18:1(9Z)_18:3(9Z,12Z,15Z)) [plastoglobuli] | several | 2.3.1.- | ATAre_6_1G50450 | -
PES_pg140_EXP_2: phytyl ester synthase | [FA0705] CoA 18:3(9Z,12Z,15Z) [Linolenoyl-CoA] [chloroplastMembrane] + [GL0201] DG(18:1(9Z)/16:0), prokaryotic [chloroplastMembrane] + 0.462465 prot_G00753 [chloroplast] => CoA [chloroplast] + [GL0301] TG(16:0_18:1(9Z)_18:3(9Z,12Z,15Z)) [plastoglobuli] | several | 2.3.1.- | ATAre_6_3G35650 | -
PES_pg141_EXP_1: phytyl ester synthase | [FA0705] CoA 18:3(9Z,12Z,15Z) [Linolenoyl-CoA] [chloroplastMembrane] + [GL0201] DG(18:1(9Z)/16:1(7Z)), prokaryotic [chloroplastMembrane] + 0.459743 prot_G00400 [chloroplast] => CoA [chloroplast] + [GL0301] TG(18:1(9Z)/16:1(7Z)/18:3(9Z,12Z,15Z)) [plastoglobuli] | several | 2.3.1.- | ATAre_6_1G50450 | -
PES_pg141_EXP_2: phytyl ester synthase | [FA0705] CoA 18:3(9Z,12Z,15Z) [Linolenoyl-CoA] [chloroplastMembrane] + [GL0201] DG(18:1(9Z)/16:1(7Z)), prokaryotic [chloroplastMembrane] + 0.462465 prot_G00753 [chloroplast] => CoA [chloroplast] + [GL0301] TG(18:1(9Z)/16:1(7Z)/18:3(9Z,12Z,15Z)) [plastoglobuli] | several | 2.3.1.- | ATAre_6_3G35650 | -
PES_pg142_EXP_1: phytyl ester synthase | [FA0705] CoA 18:3(9Z,12Z,15Z) [Linolenoyl-CoA] [chloroplastMembrane] + [GL0201] DG(16:0/18:3(9Z,12Z,15Z)), eukaryotic [chloroplastMembrane] + 0.459743 prot_G00400 [chloroplast] => CoA [chloroplast] + [GL0301] TG(16:0_18:3(9Z,12Z,15Z)_18:3(9Z,12Z,15Z)) [plastoglobuli] | several | 2.3.1.- | ATAre_6_1G50450 | -
PES_pg142_EXP_2: phytyl ester synthase | [FA0705] CoA 18:3(9Z,12Z,15Z) [Linolenoyl-CoA] [chloroplastMembrane] + [GL0201] DG(16:0/18:3(9Z,12Z,15Z)), eukaryotic [chloroplastMembrane] + 0.462465 prot_G00753 [chloroplast] => CoA [chloroplast] + [GL0301] TG(16:0_18:3(9Z,12Z,15Z)_18:3(9Z,12Z,15Z)) [plastoglobuli] | several | 2.3.1.- | ATAre_6_3G35650 | -
PES_pg143_EXP_1: phytyl ester synthase | [FA0705] CoA 18:3(9Z,12Z,15Z) [Linolenoyl-CoA] [chloroplastMembrane] + [GL0201] DG(18:1(9Z)/16:2(7Z,10Z)), prokaryotic [chloroplastMembrane] + 0.459743 prot_G00400 [chloroplast] => CoA [chloroplast] + [GL0301] TG(16:2(7Z,10Z)_18:1(9Z)_18:3(9Z,12Z,15Z)) [plastoglobuli] | several | 2.3.1.- | ATAre_6_1G50450 | -
PES_pg143_EXP_2: phytyl ester synthase | [FA0705] CoA 18:3(9Z,12Z,15Z) [Linolenoyl-CoA] [chloroplastMembrane] + [GL0201] DG(18:1(9Z)/16:2(7Z,10Z)), prokaryotic [chloroplastMembrane] + 0.462465 prot_G00753 [chloroplast] => CoA [chloroplast] + [GL0301] TG(16:2(7Z,10Z)_18:1(9Z)_18:3(9Z,12Z,15Z)) [plastoglobuli] | several | 2.3.1.- | ATAre_6_3G35650 | -
PES_pg144_EXP_1: phytyl ester synthase | [FA0705] CoA 18:3(9Z,12Z,15Z) [Linolenoyl-CoA] [chloroplastMembrane] + [GL0201] DG(18:2(9Z,12Z)/16:1(7Z)), prokaryotic [chloroplastMembrane] + 0.459743 prot_G00400 [chloroplast] => CoA [chloroplast] + [GL0301] TG(16:1(7Z)_18:2(9Z,12Z)_18:3(9Z,12Z,15Z)) [plastoglobuli] | several | 2.3.1.- | ATAre_6_1G50450 | -
PES_pg144_EXP_2: phytyl ester synthase | [FA0705] CoA 18:3(9Z,12Z,15Z) [Linolenoyl-CoA] [chloroplastMembrane] + [GL0201] DG(18:2(9Z,12Z)/16:1(7Z)), prokaryotic [chloroplastMembrane] + 0.462465 prot_G00753 [chloroplast] => CoA [chloroplast] + [GL0301] TG(16:1(7Z)_18:2(9Z,12Z)_18:3(9Z,12Z,15Z)) [plastoglobuli] | several | 2.3.1.- | ATAre_6_3G35650 | -
PES_pg145_EXP_1: phytyl ester synthase | [FA0705] CoA 18:3(9Z,12Z,15Z) [Linolenoyl-CoA] [chloroplastMembrane] + [GL0201] DG(18:2(9Z,12Z)/16:2(7Z,10Z)), prokaryotic [chloroplastMembrane] + 0.459743 prot_G00400 [chloroplast] => CoA [chloroplast] + [GL0301] TG(16:2(7Z,10Z)_18:2(9Z,12Z)_18:3(9Z,12Z,15Z)) [plastoglobuli] | several | 2.3.1.- | ATAre_6_1G50450 | -
PES_pg145_EXP_2: phytyl ester synthase | [FA0705] CoA 18:3(9Z,12Z,15Z) [Linolenoyl-CoA] [chloroplastMembrane] + [GL0201] DG(18:2(9Z,12Z)/16:2(7Z,10Z)), prokaryotic [chloroplastMembrane] + 0.462465 prot_G00753 [chloroplast] => CoA [chloroplast] + [GL0301] TG(16:2(7Z,10Z)_18:2(9Z,12Z)_18:3(9Z,12Z,15Z)) [plastoglobuli] | several | 2.3.1.- | ATAre_6_3G35650 | -
PES_pg146_EXP_1: phytyl ester synthase | [FA0705] CoA 18:3(9Z,12Z,15Z) [Linolenoyl-CoA] [chloroplastMembrane] + [GL0201] DG(18:2(9Z,12Z)/16:3(7Z,10Z,13Z)), prokaryotic [chloroplastMembrane] + 0.459743 prot_G00400 [chloroplast] => CoA [chloroplast] + [GL0301] TG(16:3(7Z,10Z,13Z)_18:2(9Z,12Z)_18:3(9Z,12Z,15Z)) [plastoglobuli] | several | 2.3.1.- | ATAre_6_1G50450 | -
PES_pg146_EXP_2: phytyl ester synthase | [FA0705] CoA 18:3(9Z,12Z,15Z) [Linolenoyl-CoA] [chloroplastMembrane] + [GL0201] DG(18:2(9Z,12Z)/16:3(7Z,10Z,13Z)), prokaryotic [chloroplastMembrane] + 0.462465 prot_G00753 [chloroplast] => CoA [chloroplast] + [GL0301] TG(16:3(7Z,10Z,13Z)_18:2(9Z,12Z)_18:3(9Z,12Z,15Z)) [plastoglobuli] | several | 2.3.1.- | ATAre_6_3G35650 | -
PES_pg147_EXP_1: phytyl ester synthase | [FA0705] CoA 18:3(9Z,12Z,15Z) [Linolenoyl-CoA] [chloroplastMembrane] + [GL0201] DG(18:3(9Z,12Z,15Z)/16:2(7Z,10Z)), prokaryotic [chloroplastMembrane] + 0.459743 prot_G00400 [chloroplast] => CoA [chloroplast] + [GL0301] TG(16:2(7Z,10Z)_18:3(9Z,12Z,15Z)_18:3(9Z,12Z,15Z)) [plastoglobuli] | several | 2.3.1.- | ATAre_6_1G50450 | -
PES_pg147_EXP_2: phytyl ester synthase | [FA0705] CoA 18:3(9Z,12Z,15Z) [Linolenoyl-CoA] [chloroplastMembrane] + [GL0201] DG(18:3(9Z,12Z,15Z)/16:2(7Z,10Z)), prokaryotic [chloroplastMembrane] + 0.462465 prot_G00753 [chloroplast] => CoA [chloroplast] + [GL0301] TG(16:2(7Z,10Z)_18:3(9Z,12Z,15Z)_18:3(9Z,12Z,15Z)) [plastoglobuli] | several | 2.3.1.- | ATAre_6_3G35650 | -
PES_pg149_EXP_1: phytyl ester synthase | [FA0705] CoA 18:3(9Z,12Z,15Z) [Linolenoyl-CoA] [chloroplastMembrane] + [GL0201] DG(18:1(9Z)_18:2(9Z,12Z)) [chloroplastMembrane] + 0.459743 prot_G00400 [chloroplast] => CoA [chloroplast] + [GL0301] TG(18:1(9Z)_18:2(9Z,12Z)_18:3(9Z,12Z,15Z)) [plastoglobuli] | several | 2.3.1.- | ATAre_6_1G50450 | -
PES_pg149_EXP_2: phytyl ester synthase | [FA0705] CoA 18:3(9Z,12Z,15Z) [Linolenoyl-CoA] [chloroplastMembrane] + [GL0201] DG(18:1(9Z)_18:2(9Z,12Z)) [chloroplastMembrane] + 0.462465 prot_G00753 [chloroplast] => CoA [chloroplast] + [GL0301] TG(18:1(9Z)_18:2(9Z,12Z)_18:3(9Z,12Z,15Z)) [plastoglobuli] | several | 2.3.1.- | ATAre_6_3G35650 | -
PES_pg14_EXP_1: phytyl ester synthase | [FA0706] 16:0-acp [Hexadecanoyl-[acyl-carrier-protein]] [chloroplast] + [GL0201] DG(18:3(9Z,12Z,15Z)/16:2(7Z,10Z)), prokaryotic [chloroplastMembrane] + 0.459743 prot_G00400 [chloroplast] => holo-[acyl-carrier-protein] [chloroplast] + [GL0301] TG(16:0_16:2(7Z,10Z)_18:3(9Z,12Z,15Z)) [plastoglobuli] | several | 2.3.1.- | ATAre_6_1G50450 | -
PES_pg14_EXP_2: phytyl ester synthase | [FA0706] 16:0-acp [Hexadecanoyl-[acyl-carrier-protein]] [chloroplast] + [GL0201] DG(18:3(9Z,12Z,15Z)/16:2(7Z,10Z)), prokaryotic [chloroplastMembrane] + 0.462465 prot_G00753 [chloroplast] => holo-[acyl-carrier-protein] [chloroplast] + [GL0301] TG(16:0_16:2(7Z,10Z)_18:3(9Z,12Z,15Z)) [plastoglobuli] | several | 2.3.1.- | ATAre_6_3G35650 | -
PES_pg150_EXP_1: phytyl ester synthase | [FA0705] CoA 18:3(9Z,12Z,15Z) [Linolenoyl-CoA] [chloroplastMembrane] + [GL0201] DG(18:2(9Z,12Z)/18:2(9Z,12Z)) [chloroplastMembrane] + 0.459743 prot_G00400 [chloroplast] => CoA [chloroplast] + [GL0301] TG(18:2(9Z,12Z)_18:2(9Z,12Z)_18:3(9Z,12Z,15Z)) [plastoglobuli] | several | 2.3.1.- | ATAre_6_1G50450 | -
PES_pg150_EXP_2: phytyl ester synthase | [FA0705] CoA 18:3(9Z,12Z,15Z) [Linolenoyl-CoA] [chloroplastMembrane] + [GL0201] DG(18:2(9Z,12Z)/18:2(9Z,12Z)) [chloroplastMembrane] + 0.462465 prot_G00753 [chloroplast] => CoA [chloroplast] + [GL0301] TG(18:2(9Z,12Z)_18:2(9Z,12Z)_18:3(9Z,12Z,15Z)) [plastoglobuli] | several | 2.3.1.- | ATAre_6_3G35650 | -
PES_pg151_EXP_1: phytyl ester synthase | [FA0705] CoA 18:3(9Z,12Z,15Z) [Linolenoyl-CoA] [chloroplastMembrane] + [GL0201] DG(18:2(9Z,12Z)_18:3(9Z,12Z,15Z)) [chloroplastMembrane] + 0.459743 prot_G00400 [chloroplast] => CoA [chloroplast] + [GL0301] TG(18:2(9Z,12Z)_18:3(9Z,12Z,15Z)_18:3(9Z,12Z,15Z)) [plastoglobuli] | several | 2.3.1.- | ATAre_6_1G50450 | -
PES_pg151_EXP_2: phytyl ester synthase | [FA0705] CoA 18:3(9Z,12Z,15Z) [Linolenoyl-CoA] [chloroplastMembrane] + [GL0201] DG(18:2(9Z,12Z)_18:3(9Z,12Z,15Z)) [chloroplastMembrane] + 0.462465 prot_G00753 [chloroplast] => CoA [chloroplast] + [GL0301] TG(18:2(9Z,12Z)_18:3(9Z,12Z,15Z)_18:3(9Z,12Z,15Z)) [plastoglobuli] | several | 2.3.1.- | ATAre_6_3G35650 | -
PES_pg152_EXP_1: phytyl ester synthase | [FA0705] CoA 18:3(9Z,12Z,15Z) [Linolenoyl-CoA] [chloroplastMembrane] + [GL0201] DG(18:3(9Z,12Z,15Z)/18:3(9Z,12Z,15Z)) [chloroplastMembrane] + 0.459743 prot_G00400 [chloroplast] => CoA [chloroplast] + [GL0301] TG(18:3(9Z,12Z,15Z)/18:3(9Z,12Z,15Z)/18:3(9Z,12Z,15Z)) [plastoglobuli] | several | 2.3.1.- | ATAre_6_1G50450 | -